A KEGG organism pathway
Organism: Georhizobium profundi (Prokaryotes > Bacteria > Alphaproteobacteria > Georhizobium)
The steps and any description are KEGG's general ones. This genome's genes are matched to them by orthology.

[Reaction sequence 1]
1) Pyruvate => (S)-2-Acetolactate. (S)-2-Acetolactate + CO2 <=> 2 Pyruvate (R00226, EC 2.2.1.6). Catalysed by acetolactate synthase I/II/III large subunit: D5400_08195, D5400_08625; acetolactate synthase I/III small subunit: ilvN (D5400_08630).
2) (S)-2-Acetolactate <=> 3-Hydroxy-3-methyl-2-oxobutanoic acid (R05071, EC 1.1.1.86). Catalysed by ketol-acid reductoisomerase: ilvC (D5400_08685).
3) 3-Hydroxy-3-methyl-2-oxobutanoic acid => (R)-2,3-Dihydroxy-3-methylbutanoate. (R)-2,3-Dihydroxy-3-methylbutanoate + NADP+ <=> 3-Hydroxy-3-methyl-2-oxobutanoic acid + NADPH + H+ (R04440, EC 1.1.1.86). Catalysed by ketol-acid reductoisomerase: ilvC.
Alternative to steps 2-3: (S)-2-Acetolactate => (R)-2,3-Dihydroxy-3-methylbutanoate. (R)-2,3-Dihydroxy-3-methylbutanoate + NADP+ <=> (S)-2-Acetolactate + NADPH + H+ (R04439, EC 1.1.1.86). Catalysed by ketol-acid reductoisomerase: ilvC.
4) (R)-2,3-Dihydroxy-3-methylbutanoate => 3-Methyl-2-oxobutanoic acid. (R)-2,3-Dihydroxy-3-methylbutanoate <=> 3-Methyl-2-oxobutanoic acid + H2O (R04441, EC 4.2.1.9). Catalysed by dihydroxy-acid dehydratase: D5400_07685, ilvD (D5400_13800).
5) 3-Methyl-2-oxobutanoic acid <=> L-Valine. L-Valine + 2-Oxoglutarate <=> 3-Methyl-2-oxobutanoic acid + L-Glutamate (R01214, EC 2.6.1.42). Catalysed by branched-chain amino acid aminotransferase: D5400_07760, D5400_16740.
6) New starting compound: 2-Oxobutanoate => (S)-2-Aceto-2-hydroxybutanoate. Pyruvate + 2-Oxobutanoate <=> (S)-2-Aceto-2-hydroxybutanoate + CO2 (R08648, EC 2.2.1.6). Catalysed by acetolactate synthase I/II/III large subunit: D5400_08195, D5400_08625; acetolactate synthase I/III small subunit: ilvN.
7) (S)-2-Aceto-2-hydroxybutanoate <=> (R)-3-Hydroxy-3-methyl-2-oxopentanoate (R05069, EC 1.1.1.86). Catalysed by ketol-acid reductoisomerase: ilvC.
8) (R)-3-Hydroxy-3-methyl-2-oxopentanoate => (R)-2,3-Dihydroxy-3-methylpentanoate. (R)-2,3-Dihydroxy-3-methylpentanoate + NADP+ <=> (R)-3-Hydroxy-3-methyl-2-oxopentanoate + NADPH + H+ (R05068, EC 1.1.1.86). Catalysed by ketol-acid reductoisomerase: ilvC.
9) (R)-2,3-Dihydroxy-3-methylpentanoate => (S)-3-Methyl-2-oxopentanoic acid. (R)-2,3-Dihydroxy-3-methylpentanoate <=> (S)-3-Methyl-2-oxopentanoic acid + H2O (R05070, EC 4.2.1.9). Catalysed by dihydroxy-acid dehydratase: D5400_07685, ilvD.
10) (S)-3-Methyl-2-oxopentanoic acid <=> L-Isoleucine. L-Isoleucine + 2-Oxoglutarate <=> (S)-3-Methyl-2-oxopentanoic acid + L-Glutamate (R02199, EC 2.6.1.42). Catalysed by branched-chain amino acid aminotransferase: D5400_07760, D5400_16740.

[Reaction sequence 2]
1) L-Aspartate => 4-Phospho-L-aspartate. ATP + L-Aspartate <=> ADP + 4-Phospho-L-aspartate (R00480, EC 2.7.2.4). Catalysed by aspartate kinase: D5400_05115, D5400_20740.
2) 4-Phospho-L-aspartate => L-Aspartate 4-semialdehyde. L-Aspartate 4-semialdehyde + Orthophosphate + NADP+ <=> 4-Phospho-L-aspartate + NADPH + H+ (R02291, EC 1.2.1.11). Catalysed by aspartate-semialdehyde dehydrogenase: D5400_02765.
3) L-Aspartate 4-semialdehyde => (2S,4S)-4-Hydroxy-2,3,4,5-tetrahydrodipicolinate. L-Aspartate 4-semialdehyde + Pyruvate <=> (2S,4S)-4-Hydroxy-2,3,4,5-tetrahydrodipicolinate + H2O (R10147, EC 4.3.3.7). Catalysed by 4-hydroxy-tetrahydrodipicolinate synthase: D5400_15620.
4) (2S,4S)-4-Hydroxy-2,3,4,5-tetrahydrodipicolinate => 2,3,4,5-Tetrahydrodipicolinate. 2,3,4,5-Tetrahydrodipicolinate + NAD+ + H2O <=> (2S,4S)-4-Hydroxy-2,3,4,5-tetrahydrodipicolinate + NADH + H+ (R04198, EC 1.17.1.8). Catalysed by 4-hydroxy-tetrahydrodipicolinate reductase: D5400_01650. Alternatively: 2,3,4,5-Tetrahydrodipicolinate + NADP+ + H2O <=> (2S,4S)-4-Hydroxy-2,3,4,5-tetrahydrodipicolinate + NADPH + H+ (R04199, EC 1.17.1.8). Catalysed by 4-hydroxy-tetrahydrodipicolinate reductase: D5400_01650.
5) 2,3,4,5-Tetrahydrodipicolinate => N-Succinyl-2-L-amino-6-oxoheptanedioate. Succinyl-CoA + 2,3,4,5-Tetrahydrodipicolinate + H2O <=> CoA + N-Succinyl-2-L-amino-6-oxoheptanedioate (R04365, EC 2.3.1.117). Catalysed by 2,3,4,5-tetrahydropyridine-2,6-dicarboxylate N-succinyltransferase: dapD (D5400_00060).
6) N-Succinyl-2-L-amino-6-oxoheptanedioate => N-Succinyl-LL-2,6-diaminoheptanedioate. N-Succinyl-LL-2,6-diaminoheptanedioate + 2-Oxoglutarate <=> N-Succinyl-2-L-amino-6-oxoheptanedioate + L-Glutamate (R04475, EC 2.6.1.17). Catalysed by acetylornithine/N-succinyldiaminopimelate aminotransferase: D5400_05325.
7) N-Succinyl-LL-2,6-diaminoheptanedioate => LL-2,6-Diaminoheptanedioate. N-Succinyl-LL-2,6-diaminoheptanedioate + H2O <=> Succinate + LL-2,6-Diaminoheptanedioate (R02734, EC 3.5.1.18). Catalysed by succinyl-diaminopimelate desuccinylase: D5400_00070, D5400_01345.
8) LL-2,6-Diaminoheptanedioate <=> meso-2,6-Diaminoheptanedioate (R02735, EC 5.1.1.7). Catalysed by diaminopimelate epimerase: D5400_03150.
9) meso-2,6-Diaminoheptanedioate => L-Lysine. meso-2,6-Diaminoheptanedioate <=> L-Lysine + CO2 (R00451, EC 4.1.1.20). Catalysed by diaminopimelate decarboxylase: lysA (D5400_20920).

[Reaction sequence 3]
1) 5-Phospho-alpha-D-ribose 1-diphosphate => 1-(5-Phospho-D-ribosyl)-ATP. 1-(5-Phospho-D-ribosyl)-ATP + Diphosphate <=> ATP + 5-Phospho-alpha-D-ribose 1-diphosphate (R01071, EC 2.4.2.17). Catalysed by ATP phosphoribosyltransferase: D5400_19015.
2) 1-(5-Phospho-D-ribosyl)-ATP => Phosphoribosyl-AMP. 1-(5-Phospho-D-ribosyl)-ATP + H2O <=> Phosphoribosyl-AMP + Diphosphate (R04035, EC 3.6.1.31). Catalysed by phosphoribosyl-ATP pyrophosphohydrolase: D5400_02515.
3) Phosphoribosyl-AMP => 5-(5-Phospho-D-ribosylaminoformimino)-1-(5-phosphoribosyl)-imidazole-4-carboxamide. Phosphoribosyl-AMP + H2O <=> 5-(5-Phospho-D-ribosylaminoformimino)-1-(5-phosphoribosyl)-imidazole-4-carboxamide (R04037, EC 3.5.4.19). Catalysed by phosphoribosyl-AMP cyclohydrolase: hisI (D5400_11510).
4) 5-(5-Phospho-D-ribosylaminoformimino)-1-(5-phosphoribosyl)-imidazole-4-carboxamide <=> N-(5'-Phospho-D-1'-ribulosylformimino)-5-amino-1-(5''-phospho-D-ribosyl)-4-imidazolecarboxamide (R04640, EC 5.3.1.16). Catalysed by phosphoribosylformimino-5-aminoimidazole carboxamide ribotide isomerase: hisA (D5400_02525).
5) N-(5'-Phospho-D-1'-ribulosylformimino)-5-amino-1-(5''-phospho-D-ribosyl)-4-imidazolecarboxamide => D-erythro-1-(Imidazol-4-yl)glycerol 3-phosphate. N-(5'-Phospho-D-1'-ribulosylformimino)-5-amino-1-(5''-phospho-D-ribosyl)-4-imidazolecarboxamide + L-Glutamine <=> D-erythro-1-(Imidazol-4-yl)glycerol 3-phosphate + 1-(5'-Phosphoribosyl)-5-amino-4-imidazolecarboxamide + L-Glutamate (R04558, EC 4.3.2.10). Catalysed by imidazole glycerol-phosphate synthase subunit HisF: hisF (D5400_02520); imidazole glycerol-phosphate synthase subunit HisH: hisH (D5400_02530).
6) D-erythro-1-(Imidazol-4-yl)glycerol 3-phosphate => 3-(Imidazol-4-yl)-2-oxopropyl phosphate. D-erythro-1-(Imidazol-4-yl)glycerol 3-phosphate <=> 3-(Imidazol-4-yl)-2-oxopropyl phosphate + H2O (R03457, EC 4.2.1.19). Catalysed by imidazoleglycerol-phosphate dehydratase: hisB (D5400_02540).
7) 3-(Imidazol-4-yl)-2-oxopropyl phosphate => L-Histidinol phosphate. L-Histidinol phosphate + 2-Oxoglutarate <=> 3-(Imidazol-4-yl)-2-oxopropyl phosphate + L-Glutamate (R03243, EC 2.6.1.9). Catalysed by histidinol-phosphate aminotransferase: D5400_16415, D5400_20990.
8) L-Histidinol phosphate => L-Histidinol. L-Histidinol phosphate + H2O <=> L-Histidinol + Orthophosphate (R03013, EC 3.1.3.15). Catalysed by histidinol-phosphatase: hisN (D5400_19645).
9) L-Histidinol => L-Histidinal. L-Histidinol + NAD+ <=> L-Histidinal + NADH + H+ (R03012, EC 1.1.1.23). Catalysed by histidinol dehydrogenase: hisD (D5400_05630).
10) L-Histidinal => L-Histidine. L-Histidinal + H2O + NAD+ <=> L-Histidine + NADH + H+ (R01163, EC 1.1.1.23). Catalysed by histidinol dehydrogenase: hisD.

[Reaction sequence 4]
1) Phosphoenolpyruvate + D-Erythrose 4-phosphate => 2-Dehydro-3-deoxy-D-arabino-heptonate 7-phosphate. Phosphoenolpyruvate + D-Erythrose 4-phosphate + H2O <=> 2-Dehydro-3-deoxy-D-arabino-heptonate 7-phosphate + Orthophosphate (R01826, EC 2.5.1.54). Catalysed by 3-deoxy-7-phosphoheptulonate synthase: D5400_11415.
2) 2-Dehydro-3-deoxy-D-arabino-heptonate 7-phosphate => 3-Dehydroquinate. 2-Dehydro-3-deoxy-D-arabino-heptonate 7-phosphate <=> 3-Dehydroquinate + Orthophosphate (R03083, EC 4.2.3.4). Catalysed by 3-dehydroquinate synthase: D5400_21085.
3) 3-Dehydroquinate => 3-Dehydroshikimate. 3-Dehydroquinate <=> 3-Dehydroshikimate + H2O (R03084, EC 4.2.1.10). Catalysed by 3-dehydroquinate dehydratase II: D5400_07030, aroQ (D5400_13575).
4) 3-Dehydroshikimate => Shikimate. Shikimate + NADP+ <=> 3-Dehydroshikimate + NADPH + H+ (R02413, EC 1.1.1.25). Catalysed by shikimate dehydrogenase: D5400_02600.
5) Shikimate => Shikimate 3-phosphate. ATP + Shikimate <=> ADP + Shikimate 3-phosphate (R02412, EC 2.7.1.71). Catalysed by shikimate kinase: D5400_21090.
6) Shikimate 3-phosphate => 5-O-(1-Carboxyvinyl)-3-phosphoshikimate. Phosphoenolpyruvate + Shikimate 3-phosphate <=> Orthophosphate + 5-O-(1-Carboxyvinyl)-3-phosphoshikimate (R03460, EC 2.5.1.19). Catalysed by 3-phosphoshikimate 1-carboxyvinyltransferase: aroA (D5400_02150).
7) 5-O-(1-Carboxyvinyl)-3-phosphoshikimate => Chorismate. 5-O-(1-Carboxyvinyl)-3-phosphoshikimate <=> Chorismate + Orthophosphate (R01714, EC 4.2.3.5). Catalysed by chorismate synthase: D5400_17380.

[Reaction sequence 5]
1) Chorismate => Anthranilate. Chorismate + Ammonia <=> Anthranilate + Pyruvate + H2O (R00985, EC 4.1.3.27). Catalysed by anthranilate synthase: D5400_07465. Alternatively: Chorismate + L-Glutamine <=> Anthranilate + Pyruvate + L-Glutamate (R00986, EC 4.1.3.27). Catalysed by anthranilate synthase: D5400_07465.
2) Anthranilate => N-(5-Phospho-D-ribosyl)anthranilate. N-(5-Phospho-D-ribosyl)anthranilate + Diphosphate <=> Anthranilate + 5-Phospho-alpha-D-ribose 1-diphosphate (R01073, EC 2.4.2.18). Catalysed by anthranilate phosphoribosyltransferase: trpD (D5400_13485).
3) N-(5-Phospho-D-ribosyl)anthranilate <=> 1-(2-Carboxyphenylamino)-1-deoxy-D-ribulose 5-phosphate (R03509, EC 5.3.1.24). Catalysed by phosphoribosylanthranilate isomerase: D5400_02405.
4) 1-(2-Carboxyphenylamino)-1-deoxy-D-ribulose 5-phosphate => Indoleglycerol phosphate. 1-(2-Carboxyphenylamino)-1-deoxy-D-ribulose 5-phosphate <=> Indoleglycerol phosphate + CO2 + H2O (R03508, EC 4.1.1.48). Catalysed by indole-3-glycerol phosphate synthase: trpC (D5400_13490).
5) Indoleglycerol phosphate => L-Tryptophan. L-Serine + Indoleglycerol phosphate <=> L-Tryptophan + D-Glyceraldehyde 3-phosphate + H2O (R02722, EC 4.2.1.20). Catalysed by tryptophan synthase alpha chain: D5400_02415; tryptophan synthase beta chain: trpB (D5400_02410).

[Reaction sequence 6]
1) L-Glutamate => N-Acetyl-L-glutamate. Acetyl-CoA + L-Glutamate <=> CoA + N-Acetyl-L-glutamate (R00259, EC 2.3.1.1). Catalysed by glutamate N-acetyltransferase / amino-acid N-acetyltransferase: argJ (D5400_20795).
2) N-Acetyl-L-glutamate => N-Acetyl-L-glutamate 5-phosphate. ATP + N-Acetyl-L-glutamate <=> ADP + N-Acetyl-L-glutamate 5-phosphate (R02649, EC 2.7.2.8). Catalysed by acetylglutamate kinase: argB (D5400_01200).
3) N-Acetyl-L-glutamate 5-phosphate => N-Acetyl-L-glutamate 5-semialdehyde. N-Acetyl-L-glutamate 5-semialdehyde + Orthophosphate + NADP+ <=> N-Acetyl-L-glutamate 5-phosphate + NADPH + H+ (R03443, EC 1.2.1.38). Catalysed by N-acetyl-gamma-glutamyl-phosphate reductase: argC (D5400_14875).
4) N-Acetyl-L-glutamate 5-semialdehyde => N-Acetylornithine. N-Acetylornithine + 2-Oxoglutarate <=> N-Acetyl-L-glutamate 5-semialdehyde + L-Glutamate (R02283, EC 2.6.1.11). Catalysed by acetylornithine/N-succinyldiaminopimelate aminotransferase: D5400_05325.
5) N-Acetylornithine => L-Ornithine. N-Acetylornithine + H2O <=> Acetate + L-Ornithine (R00669, EC 3.5.1.16). Catalysed by acetylornithine deacetylase: argE (D5400_03625), argE (D5400_05165). Alternatively: N-Acetylornithine + L-Glutamate <=> L-Ornithine + N-Acetyl-L-glutamate (R02282, EC 2.3.1.35). Catalysed by glutamate N-acetyltransferase / amino-acid N-acetyltransferase: argJ.

[Reaction sequence 7]
1) Glycerone phosphate <=> D-Glyceraldehyde 3-phosphate. D-Glyceraldehyde 3-phosphate <=> Glycerone phosphate (R01015, EC 5.3.1.1). Catalysed by triosephosphate isomerase (TIM): D5400_13475.
2) D-Glyceraldehyde 3-phosphate <=> 3-Phospho-D-glyceroyl phosphate. D-Glyceraldehyde 3-phosphate + Orthophosphate + NAD+ <=> 3-Phospho-D-glyceroyl phosphate + NADH + H+ (R01061, EC 1.2.1.12). Catalysed by glyceraldehyde 3-phosphate dehydrogenase (phosphorylating): gap (D5400_19380).
3) 3-Phospho-D-glyceroyl phosphate <=> 3-Phospho-D-glycerate. ATP + 3-Phospho-D-glycerate <=> ADP + 3-Phospho-D-glyceroyl phosphate (R01512, EC 2.7.2.3). Catalysed by phosphoglycerate kinase: D5400_19390.
4) 3-Phospho-D-glycerate <=> 2-Phospho-D-glycerate. 2-Phospho-D-glycerate <=> 3-Phospho-D-glycerate (R01518, EC 5.4.2.12). Catalysed by 2,3-bisphosphoglycerate-independent phosphoglycerate mutase: D5400_04405.
5) 2-Phospho-D-glycerate <=> Phosphoenolpyruvate. 2-Phospho-D-glycerate <=> Phosphoenolpyruvate + H2O (R00658, EC 4.2.1.11). Catalysed by enolase 1/2/3: D5400_13445.
6) Phosphoenolpyruvate => Pyruvate. ATP + Pyruvate <=> ADP + Phosphoenolpyruvate (R00200, EC 2.7.1.40). Catalysed by pyruvate kinase: pyk (D5400_19515).

[Reaction sequence 8]
1) L-Aspartate => 4-Phospho-L-aspartate. Reaction R00480 (D5400_05115, D5400_20740), as in step 1 of reaction sequence 2.
2) 4-Phospho-L-aspartate => L-Aspartate 4-semialdehyde. Reaction R02291 (D5400_02765), as in step 2 of reaction sequence 2.
3) L-Aspartate 4-semialdehyde => L-Homoserine. L-Homoserine + NAD+ <=> L-Aspartate 4-semialdehyde + NADH + H+ (R01773, EC 1.1.1.3). Catalysed by homoserine dehydrogenase: D5400_14335. Alternatively: L-Homoserine + NADP+ <=> L-Aspartate 4-semialdehyde + NADPH + H+ (R01775, EC 1.1.1.3). Catalysed by homoserine dehydrogenase: D5400_14335.
4) L-Homoserine => O-Phospho-L-homoserine. ATP + L-Homoserine <=> ADP + O-Phospho-L-homoserine (R01771, EC 2.7.1.39). Catalysed by homoserine kinase type II: D5400_17290.
5) O-Phospho-L-homoserine => L-Threonine. O-Phospho-L-homoserine + H2O <=> L-Threonine + Orthophosphate (R01466, EC 4.2.3.1). Catalysed by threonine synthase: D5400_09950, D5400_17250.

[Reaction sequence 9]
1) D-Fructose 6-phosphate + D-Glyceraldehyde 3-phosphate <=> D-Erythrose 4-phosphate + D-Xylulose 5-phosphate (R01067, EC 2.2.1.1). Catalysed by transketolase: tkt (D5400_19375).
2) D-Erythrose 4-phosphate + D-Fructose 6-phosphate <=> Sedoheptulose 7-phosphate + D-Glyceraldehyde 3-phosphate. Sedoheptulose 7-phosphate + D-Glyceraldehyde 3-phosphate <=> D-Erythrose 4-phosphate + D-Fructose 6-phosphate (R08575, EC 2.2.1.2). Catalysed by transaldolase: fsa (D5400_03380).
3) Sedoheptulose 7-phosphate + D-Glyceraldehyde 3-phosphate <=> D-Ribose 5-phosphate + D-Xylulose 5-phosphate (R01641, EC 2.2.1.1). Catalysed by transketolase: tkt.
4) D-Xylulose 5-phosphate <=> D-Ribulose 5-phosphate. D-Ribulose 5-phosphate <=> D-Xylulose 5-phosphate (R01529, EC 5.1.3.1). Catalysed by ribulose-phosphate 3-epimerase: D5400_11235.
5) D-Ribulose 5-phosphate <=> D-Ribose 5-phosphate. D-Ribose 5-phosphate <=> D-Ribulose 5-phosphate (R01056, EC 5.3.1.6). Catalysed by ribose 5-phosphate isomerase A: rpiA (D5400_11390); ribose 5-phosphate isomerase B: rpiB (D5400_18420).

[Reaction sequence 10]
1) Oxaloacetate + Acetyl-CoA => Citrate. Citrate + CoA <=> Acetyl-CoA + H2O + Oxaloacetate (R00351, EC 2.3.3.1). Catalysed by citrate synthase: gltA (D5400_13520), D5400_20300.
2) Citrate => Isocitrate. Citrate <=> cis-Aconitate + H2O (R01325, EC 4.2.1.3). Catalysed by aconitate hydratase: acnA (D5400_03095). Then: Isocitrate <=> cis-Aconitate + H2O (R01900, EC 4.2.1.3). Catalysed by aconitate hydratase: acnA. Alternatively: Citrate <=> Isocitrate (R01324, EC 4.2.1.3). Catalysed by aconitate hydratase: acnA.
3) Isocitrate => 2-Oxoglutarate. Isocitrate + NADP+ <=> Oxalosuccinate + NADPH + H+ (R01899, EC 1.1.1.42). Catalysed by isocitrate dehydrogenase: D5400_11120. Then: Oxalosuccinate <=> 2-Oxoglutarate + CO2 (R00268, EC 1.1.1.42). Catalysed by isocitrate dehydrogenase: D5400_11120. Alternatively: Isocitrate + NADP+ <=> 2-Oxoglutarate + CO2 + NADPH + H+ (R00267, EC 1.1.1.42). Catalysed by isocitrate dehydrogenase: D5400_11120. Alternatively: Isocitrate + NAD+ <=> 2-Oxoglutarate + CO2 + NADH + H+ (R00709, EC 1.1.1.41). Catalysed by isocitrate dehydrogenase (NAD+): D5400_04200.

[Reaction sequence 11]
1) 3-Phospho-D-glycerate <=> 3-Phosphonooxypyruvate. 3-Phospho-D-glycerate + NAD+ <=> 3-Phosphonooxypyruvate + NADH + H+ (R01513, EC 1.1.1.95). Catalysed by D-3-phosphoglycerate dehydrogenase / 2-oxoglutarate reductase: D5400_19175.
2) 3-Phosphonooxypyruvate <=> O-Phospho-L-serine. O-Phospho-L-serine + 2-Oxoglutarate <=> 3-Phosphonooxypyruvate + L-Glutamate (R04173, EC 2.6.1.52). Catalysed by phosphoserine aminotransferase: D5400_19180.
3) O-Phospho-L-serine => L-Serine. O-Phospho-L-serine + H2O <=> L-Serine + Orthophosphate (R00582, EC 3.1.3.3). Catalysed by phosphoserine phosphatase: serB (D5400_08605).

[Reaction sequence 12]
1) L-Glutamate => L-Glutamyl 5-phosphate. ATP + L-Glutamate <=> ADP + L-Glutamyl 5-phosphate (R00239, EC 2.7.2.11). Catalysed by glutamate 5-kinase: D5400_03455.
2) L-Glutamyl 5-phosphate => L-Glutamate 5-semialdehyde. L-Glutamate 5-semialdehyde + Orthophosphate + NADP+ <=> L-Glutamyl 5-phosphate + NADPH + H+ (R03313, EC 1.2.1.41). Catalysed by glutamate-5-semialdehyde dehydrogenase: D5400_03460.
3) L-Glutamate 5-semialdehyde => (S)-1-Pyrroline-5-carboxylate. L-Glutamate 5-semialdehyde <=> (S)-1-Pyrroline-5-carboxylate + H2O (R03314). Non-enzymatic.
4) (S)-1-Pyrroline-5-carboxylate => L-Proline. L-Proline + NADP+ <=> (S)-1-Pyrroline-5-carboxylate + NADPH + H+ (R01251, EC 1.5.1.2). Catalysed by pyrroline-5-carboxylate reductase: D5400_07730.

[Reaction sequence 13]
1) Carbamoyl phosphate + L-Ornithine => L-Citrulline. Carbamoyl phosphate + L-Ornithine <=> Orthophosphate + L-Citrulline (R01398, EC 2.1.3.3). Catalysed by ornithine carbamoyltransferase: argF (D5400_05330).
2) L-Citrulline + L-Aspartate => N-(L-Arginino)succinate. ATP + L-Citrulline + L-Aspartate <=> AMP + Diphosphate + N-(L-Arginino)succinate (R01954, EC 6.3.4.5). Catalysed by argininosuccinate synthase: D5400_03015.
3) N-(L-Arginino)succinate => L-Arginine + Fumarate. N-(L-Arginino)succinate <=> Fumarate + L-Arginine (R01086, EC 4.3.2.1). Catalysed by argininosuccinate lyase: argH (D5400_20910).

[Reaction sequence 14]
1) L-Serine => O-Acetyl-L-serine. L-Serine + Acetyl-CoA <=> O-Acetyl-L-serine + CoA (R00586, EC 2.3.1.30). Catalysed by serine O-acetyltransferase: cysE (D5400_13385).
2) O-Acetyl-L-serine + Hydrogen sulfide => L-Cysteine. O-Acetyl-L-serine + Hydrogen sulfide <=> L-Cysteine + Acetate (R00897, EC 2.5.1.47). Catalysed by cysteine synthase: D5400_13900.

[Reaction sequence 15 (genes listed for only part of it)]
1) L-Aspartate => 4-Phospho-L-aspartate. Reaction R00480 (D5400_05115, D5400_20740), as in step 1 of reaction sequence 2.
2) 4-Phospho-L-aspartate => L-Aspartate 4-semialdehyde. Reaction R02291 (D5400_02765), as in step 2 of reaction sequence 2.
3) L-Aspartate 4-semialdehyde => L-Homoserine. Reaction R01773 (D5400_14335), as in step 3 of reaction sequence 8. Alternatively: Reaction R01775 (D5400_14335), as in step 3 of reaction sequence 8.
4) L-Homoserine => O-Succinyl-L-homoserine. Succinyl-CoA + L-Homoserine <=> CoA + O-Succinyl-L-homoserine (R01777, EC 2.3.1.46). Catalysed by homoserine O-acetyltransferase/O-succinyltransferase: D5400_20995.
5) O-Succinyl-L-homoserine => L-Cystathionine. Reaction R03260. No gene is listed for this step.
6) From the product of step 3: L-Homoserine => O-Phospho-L-homoserine. Reaction R01771 (D5400_17290), as in step 4 of reaction sequence 8.
7) O-Phospho-L-homoserine => L-Cystathionine. Reaction R13363. No gene is listed for this step.
8) L-Cystathionine => L-Homocysteine. L-Cystathionine + H2O <=> L-Homocysteine + Ammonia + Pyruvate (R01286, EC 4.4.1.13). Catalysed by cysteine-S-conjugate beta-lyase: D5400_13430.
9) L-Homocysteine => L-Methionine. 5-Methyltetrahydrofolate + L-Homocysteine <=> Tetrahydrofolate + L-Methionine (R00946, EC 2.1.1.13). Catalysed by 5-methyltetrahydrofolate--homocysteine methyltransferase: D5400_09045, bmt (D5400_09080).

[Reaction sequence 16]
1) Chorismate <=> Prephenate (R01715, EC 5.4.99.5). Catalysed by chorismate mutase: D5400_03170.
2) Prephenate => Phenylpyruvate. Prephenate <=> Phenylpyruvate + H2O + CO2 (R01373, EC 4.2.1.51). Catalysed by prephenate dehydratase: D5400_01390.
3) Phenylpyruvate => L-Phenylalanine. L-Phenylalanine + 2-Oxoglutarate <=> Phenylpyruvate + L-Glutamate (R00694, EC 2.6.1.1, 2.6.1.9). Catalysed by aspartate aminotransferase: D5400_03640, D5400_07805, D5400_19880; histidinol-phosphate aminotransferase: D5400_16415, D5400_20990.

[Reaction sequence 17 (genes listed for only part of it)]
1) Pyruvate => (R)-2-Methylmalate. Reaction R07399. No gene is listed for this step.
2) (R)-2-Methylmalate => 2-Methylmaleate. (R)-2-Methylmalate <=> 2-Methylmaleate + H2O (R03896, EC 4.2.1.35). Catalysed by 3-isopropylmalate/(R)-2-methylmalate dehydratase large subunit: leuC (D5400_03205), D5400_12060; 3-isopropylmalate/(R)-2-methylmalate dehydratase small subunit: leuD (D5400_02875), D5400_12065.
3) 2-Methylmaleate => D-erythro-3-Methylmalate. 2-Methylmaleate + H2O <=> D-erythro-3-Methylmalate (R03898, EC 4.2.1.35). Catalysed by 3-isopropylmalate/(R)-2-methylmalate dehydratase large subunit: leuC, D5400_12060; 3-isopropylmalate/(R)-2-methylmalate dehydratase small subunit: leuD, D5400_12065.
4) D-erythro-3-Methylmalate => 2-Oxobutanoate. 2-Oxobutanoate + CO2 + NADH + H+ <=> D-erythro-3-Methylmalate + NAD+ (R00994, EC 1.1.1.85). Catalysed by 3-isopropylmalate dehydrogenase: D5400_01995, leuB (D5400_02775).

[Further reactions]
N-Acetyl-L-citrulline => L-Citrulline. N-Acetyl-L-citrulline + H2O <=> Acetate + L-Citrulline (R09107, EC 3.5.1.16). Catalysed by acetylornithine deacetylase: argE.
L-Threonine => 2-Oxobutanoate. L-Threonine <=> 2-Oxobutanoate + Ammonia (R00996, EC 4.3.1.19). Catalysed by threonine dehydratase: eutB (D5400_05155).
L-Methionine => S-Adenosyl-L-methionine. Orthophosphate + Diphosphate + S-Adenosyl-L-methionine <=> ATP + L-Methionine + H2O (R00177, EC 2.5.1.6). Catalysed by S-adenosylmethionine synthetase: D5400_00280.
S-Adenosyl-L-homocysteine => S-Ribosyl-L-homocysteine. S-Adenosyl-L-homocysteine + H2O <=> S-Ribosyl-L-homocysteine + Adenine (R00194, EC 3.2.2.9). Catalysed by adenosylhomocysteine nucleosidase: D5400_01770, D5400_17660.
L-Arginine => L-Ornithine + Urea. L-Arginine + H2O <=> L-Ornithine + Urea (R00551, EC 3.5.3.1). Catalysed by arginase: rocF (D5400_18025).
D-Fructose 1,6-bisphosphate <=> D-Glyceraldehyde 3-phosphate. D-Fructose 1,6-bisphosphate <=> Glycerone phosphate + D-Glyceraldehyde 3-phosphate (R01068, EC 4.1.2.13). Catalysed by fructose-bisphosphate aldolase, class I: D5400_19395.
Prephenate => 3-(4-Hydroxyphenyl)pyruvate. Prephenate + NAD+ <=> 3-(4-Hydroxyphenyl)pyruvate + CO2 + NADH + H+ (R01728, EC 1.3.1.12). Catalysed by cyclohexadieny/prephenate dehydrogenase: D5400_20985.
3-(4-Hydroxyphenyl)pyruvate => L-Tyrosine. L-Tyrosine + 2-Oxoglutarate <=> 3-(4-Hydroxyphenyl)pyruvate + L-Glutamate (R00734, EC 2.6.1.1, 2.6.1.9). Catalysed by aspartate aminotransferase: D5400_03640, D5400_07805, D5400_19880; histidinol-phosphate aminotransferase: D5400_16415, D5400_20990.
L-Arogenate => L-Tyrosine. L-Arogenate + NAD+ <=> L-Tyrosine + CO2 + NADH + H+ (R00732, EC 1.3.1.43). Catalysed by cyclohexadieny/prephenate dehydrogenase: D5400_20985.
L-Arogenate => L-Phenylalanine. L-Arogenate <=> L-Phenylalanine + H2O + CO2 (R00691, EC 4.2.1.51). Catalysed by prephenate dehydratase: D5400_01390.
D-Ribose 5-phosphate => 5-Phospho-alpha-D-ribose 1-diphosphate. ATP + D-Ribose 5-phosphate <=> AMP + 5-Phospho-alpha-D-ribose 1-diphosphate (R01049, EC 2.7.6.1). Catalysed by ribose-phosphate pyrophosphokinase: D5400_07690.
L-Aspartate 4-semialdehyde => L-2,4-Diaminobutanoate. L-Glutamate + L-Aspartate 4-semialdehyde <=> 2-Oxoglutarate + L-2,4-Diaminobutanoate (R06977, EC 2.6.1.76). Catalysed by diaminobutyrate-2-oxoglutarate transaminase: ectB (D5400_05105).
Pyruvate => Oxaloacetate. ATP + Pyruvate + HCO3- <=> ADP + Orthophosphate + Oxaloacetate (R00344, EC 6.4.1.1). Catalysed by pyruvate carboxylase: pyc (D5400_04710).
3-Methyl-2-oxobutanoic acid => alpha-Isopropylmalate. alpha-Isopropylmalate + CoA <=> Acetyl-CoA + 3-Methyl-2-oxobutanoic acid + H2O (R01213, EC 2.3.3.13). Catalysed by 2-isopropylmalate synthase: leuA (D5400_07535), D5400_15425, D5400_15430.
alpha-Isopropylmalate => (2R,3S)-3-Isopropylmalate. (2R,3S)-3-Isopropylmalate <=> alpha-Isopropylmalate (R10170, EC 4.2.1.33). Catalysed by 3-isopropylmalate/(R)-2-methylmalate dehydratase large subunit: leuC, D5400_12060; 3-isopropylmalate/(R)-2-methylmalate dehydratase small subunit: leuD, D5400_12065.
(2R,3S)-3-Isopropylmalate => 4-Methyl-2-oxopentanoate. (2R,3S)-3-Isopropylmalate + NAD+ <=> 4-Methyl-2-oxopentanoate + CO2 + NADH + H+ (R10052, EC 1.1.1.85). Catalysed by 3-isopropylmalate dehydrogenase: D5400_01995, leuB.
L-Aspartate <=> Oxaloacetate. L-Aspartate + 2-Oxoglutarate <=> Oxaloacetate + L-Glutamate (R00355, EC 2.6.1.1). Catalysed by aspartate aminotransferase: D5400_03640, D5400_07805, D5400_19880.
L-Glutamate => L-Glutamine. ATP + L-Glutamate + Ammonia <=> ADP + Orthophosphate + L-Glutamine (R00253, EC 6.3.1.2). Catalysed by glutamine synthetase: D5400_01720, D5400_06055, glnA (D5400_13015).
L-Glutamine => L-Glutamate. 2 L-Glutamate + NADP+ <=> L-Glutamine + 2-Oxoglutarate + NADPH + H+ (R00114, EC 1.4.1.13). Catalysed by glutamate synthase (NADPH) large chain: D5400_19620; glutamate synthase (NADPH) small chain: D5400_19615.
L-Threonine <=> Glycine. L-Threonine <=> Glycine + Acetaldehyde (R00751, EC 4.1.2.48). Catalysed by threonine aldolase: D5400_19625.
Glycine <=> L-Serine. 5,10-Methylenetetrahydrofolate + Glycine + H2O <=> Tetrahydrofolate + L-Serine (R00945, EC 2.1.2.1). Catalysed by glycine hydroxymethyltransferase: D5400_15010.
L-Serine => Pyruvate. L-Serine <=> Pyruvate + Ammonia (R00220, EC 4.3.1.17, 4.3.1.19). Catalysed by L-serine dehydratase: D5400_12760; threonine dehydratase: eutB.
L-Ornithine => L-Proline. L-Ornithine <=> L-Proline + Ammonia (R00671, EC 4.3.1.12). Catalysed by ornithine cyclodeaminase: D5400_18020.
(S)-1-Pyrroline-5-carboxylate => L-Proline. L-Proline + NAD+ <=> (S)-1-Pyrroline-5-carboxylate + NADH + H+ (R01248, EC 1.5.1.2). Catalysed by pyrroline-5-carboxylate reductase: D5400_07730.
O-Phospho-L-serine => L-Cysteine. O-Phospho-L-serine + Hydrogen sulfide <=> L-Cysteine + Orthophosphate (R07274, EC 2.5.1.47). Catalysed by cysteine synthase: D5400_13900.
L-Phenylalanine => L-Tyrosine. Tetrahydrobiopterin + L-Phenylalanine + Oxygen <=> Dihydrobiopterin + L-Tyrosine + H2O (R01795, EC 1.14.16.1). Catalysed by phenylalanine-4-hydroxylase: phhA (D5400_01775).
L-Histidinol => L-Histidine. L-Histidinol + 2 NAD+ + H2O <=> L-Histidine + 2 NADH + 2 H+ (R01158, EC 1.1.1.23). Catalysed by histidinol dehydrogenase: hisD.
L-Leucine <=> 4-Methyl-2-oxopentanoate. L-Leucine + 2-Oxoglutarate <=> 4-Methyl-2-oxopentanoate + L-Glutamate (R01090, EC 2.6.1.42). Catalysed by branched-chain amino acid aminotransferase: D5400_07760, D5400_16740.

Name of this pathway: Biosynthesis of amino acids - Georhizobium profundi
KEGG pathway abaw01230
Class: Pathway map

[Modules complete in this genome]
Valine/isoleucine biosynthesis, pyruvate => valine / 2-oxobutanoate => isoleucine (M00019)
Serine biosynthesis, glycerate-3P => serine (M00020)
Cysteine biosynthesis, serine => cysteine (M00021)
Shikimate pathway, phosphoenolpyruvate + erythrose-4P => chorismate (M00022)
Tryptophan biosynthesis, chorismate => tryptophan (M00023)
Histidine biosynthesis, PRPP => histidine (M00026)
Ornithine biosynthesis, glutamate => ornithine (M00028)
Ectoine biosynthesis, aspartate => ectoine (M00033)
Citrate cycle, first carbon oxidation, oxaloacetate => 2-oxoglutarate (M00010)
Glycolysis, core module involving three-carbon compounds (M00002)
PRPP biosynthesis, ribose-5P => PRPP (M00005)
Pentose phosphate pathway, non-oxidative phase, fructose-6P => ribose-5P (M00007)
Proline biosynthesis, glutamate => proline (M00015)
Lysine biosynthesis, succinyl-DAP pathway, aspartate => lysine (M00016)
Threonine biosynthesis, aspartate => homoserine => threonine (M00018)
Isoleucine biosynthesis, threonine => 2-oxobutanoate => isoleucine (M00570)
Leucine biosynthesis, 2-oxoisovalerate => 2-oxoisocaproate (M00432)
Arginine biosynthesis, ornithine => arginine (M00844)
